5-aminoimidazole ribonucleotide biosynthesis II in Ectocarpus
Subsystem of fwgem Ectocarpus sp6 SP, a genome-scale metabolic model of Ectocarpus. It holds 4 reactions and 19 genes.

- 5-phospho-β-D-ribosylamine + ATP + glycine -> H+ + ADP + phosphate + N1-(5-phospho-β-D-ribosyl)glycinamide in the cytosol. 5-Phospho-D-ribosylamine:glycine ligase (ADP-forming), encoded by (Ecto_sp6_S_contig20_6210_1) or (Ecto_sp6_S_contig8_17014_1) or (Ecto_sp6_S_contig45_12445_1).
- ATP + 2-(formamido)-N1-(5-phospho-β-D-ribosyl)acetamidine -> H+ + ADP + phosphate + 5-amino-1-(5-phospho-β-D-ribosyl)imidazole in the cytosol. 2-(Formamido)-N1-(5-phosphoribosyl)acetamidine cyclo-ligase, encoded by (Ecto_sp6_S_contig45_12445_1) or (Ecto_sp6_S_contig20_6210_1) or (Ecto_sp6_S_contig8_17014_1).
- N2-formyl-N1-(5-phospho-β-D-ribosyl)glycinamide + ATP + L-glutamine + H2O -> H+ + L-glutamate + ADP + phosphate + 2-(formamido)-N1-(5-phospho-β-D-ribosyl)acetamidine in the cytosol. 5'-Phosphoribosylformylglycinamide:L-glutamine amido-ligase, encoded by (Ecto_sp6_S_contig51_13662_1 and Ecto_sp6_S_contig15_4190_1) or (Ecto_sp6_S_contig7_15958_1 and Ecto_sp6_S_contig347_10274_1) or (Ecto_sp6_S_contig347_10275_1).
- 5-phospho-β-D-ribosylamine + diphosphate + L-glutamate <-> 5-phospho-α-D-ribose 1-diphosphate + L-glutamine + H2O in the cytosol. 5-Phosphoribosylamine:pyrophosphate phosphoribosyltransferase, encoded by (Ecto_sp6_S_contig89_17937_1) or (Ecto_sp6_S_contig35_10367_1) or (Ecto_sp6_S_contig51_13644_1) or (Ecto_sp6_S_contig89_17970_1) or (Ecto_sp6_S_contig41_11919_1) or (Ecto_sp6_S_contig84_17576_1) or (Ecto_sp6_S_contig89_17970_1 and Ecto_sp6_S_contig89_17929_1 and Ecto_sp6_S_contig89_17964_1 and Ecto_sp6_S_contig89_17928_1 and Ecto_sp6_S_contig89_17935_1 and Ecto_sp6_S_contig89_17937_1) or (Ecto_sp6_S_contig89_17970_1 and Ecto_sp6_S_contig89_17929_1 and Ecto_sp6_S_contig89_17964_1 and Ecto_sp6_S_contig89_17935_1 and Ecto_sp6_S_contig89_17937_1) or (Ecto_sp6_S_contig89_17964_1 and Ecto_sp6_S_contig89_17929_1 and Ecto_sp6_S_contig89_17935_1) or (Ecto_sp6_S_contig41_11911_1).

Genes: Ecto_sp6_S_contig45_12445_1, Ecto_sp6_S_contig20_6210_1, Ecto_sp6_S_contig8_17014_1, Ecto_sp6_S_contig51_13662_1, Ecto_sp6_S_contig15_4190_1, Ecto_sp6_S_contig7_15958_1, Ecto_sp6_S_contig347_10274_1, Ecto_sp6_S_contig347_10275_1, Ecto_sp6_S_contig89_17937_1, Ecto_sp6_S_contig35_10367_1, Ecto_sp6_S_contig51_13644_1, Ecto_sp6_S_contig89_17970_1, Ecto_sp6_S_contig41_11919_1, Ecto_sp6_S_contig84_17576_1, Ecto_sp6_S_contig89_17929_1, Ecto_sp6_S_contig89_17964_1, Ecto_sp6_S_contig89_17928_1, Ecto_sp6_S_contig89_17935_1, Ecto_sp6_S_contig41_11911_1